1-acyl-sn-glycerol-3-phosphate acyltransferase gamma (gene AGPAT3, UniProt Q9NRZ7, HMDBP01577, locus 21q22.3); also called 1-AGP acyltransferase 3, 1-AGPAT 3, 1-acylglycerol-3-phosphate O-acyltransferase 3, LPAAT-gamma, Lysophosphatidic acid acyltransferase gamma (part 6 of 11)

Organism: Homo sapiens

Associated metabolites
PA(20:4(5Z,8Z,11Z,14Z)-OH(20)/20:0); PA(20:4(5Z,8Z,11Z,14Z)-OH(20)/20:1(11Z)); PA(20:4(5Z,8Z,11Z,14Z)-OH(20)/20:2(11Z,14Z)); PA(20:4(5Z,8Z,11Z,14Z)-OH(20)/20:3(5Z,8Z,11Z)); PA(20:4(5Z,8Z,11Z,14Z)-OH(20)/20:3(8Z,11Z,14Z)); PA(20:4(5Z,8Z,11Z,14Z)-OH(20)/20:4(5Z,8Z,11Z,14Z)); PA(20:4(5Z,8Z,11Z,14Z)-OH(20)/20:4(8Z,11Z,14Z,17Z)); PA(20:4(5Z,8Z,11Z,14Z)-OH(20)/20:5(5Z,8Z,11Z,14Z,17Z)); PA(20:4(5Z,8Z,11Z,14Z)-OH(20)/21:0); PA(20:4(5Z,8Z,11Z,14Z)-OH(20)/22:0); PA(20:4(5Z,8Z,11Z,14Z)-OH(20)/22:1(13Z)); PA(20:4(5Z,8Z,11Z,14Z)-OH(20)/22:2(13Z,16Z)); PA(20:4(5Z,8Z,11Z,14Z)-OH(20)/22:4(7Z,10Z,13Z,16Z)); PA(20:4(5Z,8Z,11Z,14Z)-OH(20)/22:5(4Z,7Z,10Z,13Z,16Z)); PA(20:4(5Z,8Z,11Z,14Z)-OH(20)/22:5(7Z,10Z,13Z,16Z,19Z)); PA(20:4(5Z,8Z,11Z,14Z)-OH(20)/22:6(4Z,7Z,10Z,13Z,16Z,19Z)); PA(20:4(5Z,8Z,11Z,14Z)-OH(20)/24:0); PA(20:4(5Z,8Z,11Z,14Z)-OH(20)/24:1(15Z)); PA(20:4(5Z,8Z,11Z,14Z)-OH(20)/2:0); PA(20:4(5Z,8Z,11Z,14Z)-OH(20)/8:0); PA(20:4(5Z,8Z,11Z,14Z)-OH(20)/a-13:0); PA(20:4(5Z,8Z,11Z,14Z)-OH(20)/a-15:0); PA(20:4(5Z,8Z,11Z,14Z)-OH(20)/a-17:0); PA(20:4(5Z,8Z,11Z,14Z)-OH(20)/a-21:0); PA(20:4(5Z,8Z,11Z,14Z)-OH(20)/a-25:0); PA(20:4(5Z,8Z,11Z,14Z)-OH(20)/i-12:0); PA(20:4(5Z,8Z,11Z,14Z)-OH(20)/i-13:0); PA(20:4(5Z,8Z,11Z,14Z)-OH(20)/i-14:0); PA(20:4(5Z,8Z,11Z,14Z)-OH(20)/i-15:0); PA(20:4(5Z,8Z,11Z,14Z)-OH(20)/i-16:0); PA(20:4(5Z,8Z,11Z,14Z)-OH(20)/i-17:0); PA(20:4(5Z,8Z,11Z,14Z)-OH(20)/i-18:0); PA(20:4(5Z,8Z,11Z,14Z)-OH(20)/i-19:0); PA(20:4(5Z,8Z,11Z,14Z)-OH(20)/i-20:0); PA(20:4(5Z,8Z,11Z,14Z)-OH(20)/i-21:0); PA(20:4(5Z,8Z,11Z,14Z)-OH(20)/i-22:0); PA(20:4(5Z,8Z,11Z,14Z)-OH(20)/i-24:0); PA(20:4(5Z,8Z,11Z,14Z)-OH(20)/P-16:0); PA(20:4(5Z,8Z,11Z,14Z)/14:0); PA(20:4(5Z,8Z,11Z,14Z)/14:1(9Z)); PA(20:4(5Z,8Z,11Z,14Z)/15:0); PA(20:4(5Z,8Z,11Z,14Z)/16:0); PA(20:4(5Z,8Z,11Z,14Z)/16:1(9Z)); PA(20:4(5Z,8Z,11Z,14Z)/18:0); PA(20:4(5Z,8Z,11Z,14Z)/18:1(11Z)); PA(20:4(5Z,8Z,11Z,14Z)/18:1(12Z)-2OH(9,10)); PA(20:4(5Z,8Z,11Z,14Z)/18:1(12Z)-O(9S,10R)); PA(20:4(5Z,8Z,11Z,14Z)/18:1(9Z)); PA(20:4(5Z,8Z,11Z,14Z)/18:1(9Z)-O(12,13)); PA(20:4(5Z,8Z,11Z,14Z)/18:2(10E,12Z)+=O(9)); PA(20:4(5Z,8Z,11Z,14Z)/18:2(9Z,11E)+=O(13)); PA(20:4(5Z,8Z,11Z,14Z)/18:2(9Z,12Z)); PA(20:4(5Z,8Z,11Z,14Z)/18:3(10,12,15)-OH(9)); PA(20:4(5Z,8Z,11Z,14Z)/18:3(6Z,9Z,12Z)); PA(20:4(5Z,8Z,11Z,14Z)/18:3(9,11,15)-OH(13)); PA(20:4(5Z,8Z,11Z,14Z)/18:3(9Z,12Z,15Z)); PA(20:4(5Z,8Z,11Z,14Z)/18:4(6Z,9Z,12Z,15Z)); PA(20:4(5Z,8Z,11Z,14Z)/20:0); PA(20:4(5Z,8Z,11Z,14Z)/20:1(11Z)); PA(20:4(5Z,8Z,11Z,14Z)/20:2(11Z,14Z)); PA(20:4(5Z,8Z,11Z,14Z)/20:3(5Z,11Z,14Z)-O(8,9)); PA(20:4(5Z,8Z,11Z,14Z)/20:3(5Z,8Z,11Z)); PA(20:4(5Z,8Z,11Z,14Z)/20:3(5Z,8Z,11Z)-O(14R,15S)); PA(20:4(5Z,8Z,11Z,14Z)/20:3(5Z,8Z,14Z)-O(11S,12R)); PA(20:4(5Z,8Z,11Z,14Z)/20:3(6,8,11)-OH(5)); PA(20:4(5Z,8Z,11Z,14Z)/20:3(8Z,11Z,14Z)); PA(20:4(5Z,8Z,11Z,14Z)/20:3(8Z,11Z,14Z)-2OH(5,6)); PA(20:4(5Z,8Z,11Z,14Z)/20:3(8Z,11Z,14Z)-O(5,6)); PA(20:4(5Z,8Z,11Z,14Z)/20:4(5E,8Z,12Z,14Z)-OH(11R)); PA(20:4(5Z,8Z,11Z,14Z)/20:4(5Z,7E,11Z,14Z)-OH(9)); PA(20:4(5Z,8Z,11Z,14Z)/20:4(5Z,8Z,10E,14Z)-OH(12S)); PA(20:4(5Z,8Z,11Z,14Z)/20:4(5Z,8Z,11Z,13E)+=O(15)); PA(20:4(5Z,8Z,11Z,14Z)/20:4(5Z,8Z,11Z,13E)-OH(15S)); PA(20:4(5Z,8Z,11Z,14Z)/20:4(5Z,8Z,11Z,14Z)); PA(20:4(5Z,8Z,11Z,14Z)/20:4(5Z,8Z,11Z,14Z)-OH(16R)); PA(20:4(5Z,8Z,11Z,14Z)/20:4(5Z,8Z,11Z,14Z)-OH(17)); PA(20:4(5Z,8Z,11Z,14Z)/20:4(5Z,8Z,11Z,14Z)-OH(18R)); PA(20:4(5Z,8Z,11Z,14Z)/20:4(5Z,8Z,11Z,14Z)-OH(19S)); PA(20:4(5Z,8Z,11Z,14Z)/20:4(5Z,8Z,11Z,14Z)-OH(20)); PA(20:4(5Z,8Z,11Z,14Z)/20:4(6E,8Z,11Z,13E)-2OH(5S,15S)); PA(20:4(5Z,8Z,11Z,14Z)/20:4(6E,8Z,11Z,14Z)+=O(5)); PA(20:4(5Z,8Z,11Z,14Z)/20:4(6E,8Z,11Z,14Z)-OH(5S)); PA(20:4(5Z,8Z,11Z,14Z)/20:4(6Z,8E,10E,14Z)-2OH(5S,12R)); PA(20:4(5Z,8Z,11Z,14Z)/20:4(7E,9E,11Z,13E)-3OH(5S,6R,15S)); PA(20:4(5Z,8Z,11Z,14Z)/20:4(8Z,11Z,14Z,17Z)); PA(20:4(5Z,8Z,11Z,14Z)/20:4(8Z,11Z,14Z,17Z)-2OH(5S,6R)); PA(20:4(5Z,8Z,11Z,14Z)/20:5(5Z,8Z,10E,14Z,17Z)-OH(12)); PA(20:4(5Z,8Z,11Z,14Z)/20:5(5Z,8Z,11Z,14Z,16E)-OH(18)); PA(20:4(5Z,8Z,11Z,14Z)/20:5(5Z,8Z,11Z,14Z,16E)-OH(18R)); PA(20:4(5Z,8Z,11Z,14Z)/20:5(5Z,8Z,11Z,14Z,17Z)); PA(20:4(5Z,8Z,11Z,14Z)/20:5(6E,8Z,11Z,14Z,17Z)-OH(5)); PA(20:4(5Z,8Z,11Z,14Z)/20:5(7Z,9Z,11E,13E,17Z)-3OH(5,6,15)); PA(20:4(5Z,8Z,11Z,14Z)/22:0); PA(20:4(5Z,8Z,11Z,14Z)/22:1(13Z)); PA(20:4(5Z,8Z,11Z,14Z)/22:2(13Z,16Z)); PA(20:4(5Z,8Z,11Z,14Z)/22:4(7Z,10Z,13Z,16Z)); PA(20:4(5Z,8Z,11Z,14Z)/22:5(4Z,7Z,10Z,13Z,16Z)); PA(20:4(5Z,8Z,11Z,14Z)/22:5(4Z,7Z,10Z,13Z,19Z)-O(16,17)); PA(20:4(5Z,8Z,11Z,14Z)/22:5(7Z,10Z,13Z,16Z,19Z)); PA(20:4(5Z,8Z,11Z,14Z)/22:6(4Z,7Z,10Z,12E,16Z,19Z)-OH(14)); PA(20:4(5Z,8Z,11Z,14Z)/22:6(4Z,7Z,10Z,13E,15E,19Z)-OH(17)); PA(20:4(5Z,8Z,11Z,14Z)/22:6(4Z,7Z,10Z,13Z,16Z,19Z)); PA(20:4(5Z,8Z,11Z,14Z)/22:6(4Z,7Z,11E,13Z,15E,19Z)-2OH(10S,17)); PA(20:4(5Z,8Z,11Z,14Z)/22:6(4Z,8Z,10Z,13Z,16Z,19Z)-OH(7)); PA(20:4(5Z,8Z,11Z,14Z)/22:6(5Z,7Z,10Z,13Z,16Z,19Z)-OH(4)); PA(20:4(5Z,8Z,11Z,14Z)/22:6(5Z,8E,10Z,13Z,15E,19Z)-2OH(7S, 17S)); PA(20:4(5Z,8Z,11Z,14Z)/24:0); PA(20:4(5Z,8Z,11Z,14Z)/24:1(15Z)); PA(20:4(5Z,8Z,11Z,14Z)/5-iso PGF2VI); PA(20:4(5Z,8Z,11Z,14Z)/6 keto-PGF1alpha); PA(20:4(5Z,8Z,11Z,14Z)/LTE4); PA(20:4(5Z,8Z,11Z,14Z)/PGD1); PA(20:4(5Z,8Z,11Z,14Z)/PGD2); PA(20:4(5Z,8Z,11Z,14Z)/PGE1); PA(20:4(5Z,8Z,11Z,14Z)/PGE2); PA(20:4(5Z,8Z,11Z,14Z)/PGF1alpha); PA(20:4(5Z,8Z,11Z,14Z)/PGF2alpha); PA(20:4(5Z,8Z,11Z,14Z)/PGJ2); PA(20:4(5Z,8Z,11Z,14Z)/TXB2); PA(20:4(6E,8Z,11Z,13E)-2OH(5S,15S)/10:0); PA(20:4(6E,8Z,11Z,13E)-2OH(5S,15S)/12:0); PA(20:4(6E,8Z,11Z,13E)-2OH(5S,15S)/13:0); PA(20:4(6E,8Z,11Z,13E)-2OH(5S,15S)/14:0); PA(20:4(6E,8Z,11Z,13E)-2OH(5S,15S)/14:1(9Z)); PA(20:4(6E,8Z,11Z,13E)-2OH(5S,15S)/15:0); PA(20:4(6E,8Z,11Z,13E)-2OH(5S,15S)/16:0); PA(20:4(6E,8Z,11Z,13E)-2OH(5S,15S)/16:1(9Z)); PA(20:4(6E,8Z,11Z,13E)-2OH(5S,15S)/17:0); PA(20:4(6E,8Z,11Z,13E)-2OH(5S,15S)/18:0); PA(20:4(6E,8Z,11Z,13E)-2OH(5S,15S)/18:1(11Z)); PA(20:4(6E,8Z,11Z,13E)-2OH(5S,15S)/18:1(9Z)); PA(20:4(6E,8Z,11Z,13E)-2OH(5S,15S)/18:2(9Z,11Z)); PA(20:4(6E,8Z,11Z,13E)-2OH(5S,15S)/18:2(9Z,12Z)); PA(20:4(6E,8Z,11Z,13E)-2OH(5S,15S)/18:3(6Z,9Z,12Z)); PA(20:4(6E,8Z,11Z,13E)-2OH(5S,15S)/18:3(9Z,12Z,15Z)); PA(20:4(6E,8Z,11Z,13E)-2OH(5S,15S)/18:4(6Z,9Z,12Z,15Z)); PA(20:4(6E,8Z,11Z,13E)-2OH(5S,15S)/19:0); PA(20:4(6E,8Z,11Z,13E)-2OH(5S,15S)/19:2(10Z,13Z)); PA(20:4(6E,8Z,11Z,13E)-2OH(5S,15S)/20:0); PA(20:4(6E,8Z,11Z,13E)-2OH(5S,15S)/20:1(11Z)); PA(20:4(6E,8Z,11Z,13E)-2OH(5S,15S)/20:2(11Z,14Z)); PA(20:4(6E,8Z,11Z,13E)-2OH(5S,15S)/20:3(5Z,8Z,11Z)); PA(20:4(6E,8Z,11Z,13E)-2OH(5S,15S)/20:3(8Z,11Z,14Z)); PA(20:4(6E,8Z,11Z,13E)-2OH(5S,15S)/20:4(5Z,8Z,11Z,14Z)); PA(20:4(6E,8Z,11Z,13E)-2OH(5S,15S)/20:4(8Z,11Z,14Z,17Z)); PA(20:4(6E,8Z,11Z,13E)-2OH(5S,15S)/20:5(5Z,8Z,11Z,14Z,17Z)); PA(20:4(6E,8Z,11Z,13E)-2OH(5S,15S)/21:0); PA(20:4(6E,8Z,11Z,13E)-2OH(5S,15S)/22:0); PA(20:4(6E,8Z,11Z,13E)-2OH(5S,15S)/22:1(13Z)); PA(20:4(6E,8Z,11Z,13E)-2OH(5S,15S)/22:2(13Z,16Z)); PA(20:4(6E,8Z,11Z,13E)-2OH(5S,15S)/22:4(7Z,10Z,13Z,16Z)); PA(20:4(6E,8Z,11Z,13E)-2OH(5S,15S)/22:5(4Z,7Z,10Z,13Z,16Z)); PA(20:4(6E,8Z,11Z,13E)-2OH(5S,15S)/22:5(7Z,10Z,13Z,16Z,19Z)); PA(20:4(6E,8Z,11Z,13E)-2OH(5S,15S)/22:6(4Z,7Z,10Z,13Z,16Z,19Z)); PA(20:4(6E,8Z,11Z,13E)-2OH(5S,15S)/24:0); PA(20:4(6E,8Z,11Z,13E)-2OH(5S,15S)/24:1(15Z)); PA(20:4(6E,8Z,11Z,13E)-2OH(5S,15S)/2:0); PA(20:4(6E,8Z,11Z,13E)-2OH(5S,15S)/8:0); PA(20:4(6E,8Z,11Z,13E)-2OH(5S,15S)/a-13:0); PA(20:4(6E,8Z,11Z,13E)-2OH(5S,15S)/a-15:0); PA(20:4(6E,8Z,11Z,13E)-2OH(5S,15S)/a-17:0); PA(20:4(6E,8Z,11Z,13E)-2OH(5S,15S)/a-21:0); PA(20:4(6E,8Z,11Z,13E)-2OH(5S,15S)/a-25:0); PA(20:4(6E,8Z,11Z,13E)-2OH(5S,15S)/i-12:0); PA(20:4(6E,8Z,11Z,13E)-2OH(5S,15S)/i-13:0); PA(20:4(6E,8Z,11Z,13E)-2OH(5S,15S)/i-14:0); PA(20:4(6E,8Z,11Z,13E)-2OH(5S,15S)/i-15:0); PA(20:4(6E,8Z,11Z,13E)-2OH(5S,15S)/i-16:0); PA(20:4(6E,8Z,11Z,13E)-2OH(5S,15S)/i-17:0); PA(20:4(6E,8Z,11Z,13E)-2OH(5S,15S)/i-18:0); PA(20:4(6E,8Z,11Z,13E)-2OH(5S,15S)/i-19:0); PA(20:4(6E,8Z,11Z,13E)-2OH(5S,15S)/i-20:0); PA(20:4(6E,8Z,11Z,13E)-2OH(5S,15S)/i-21:0); PA(20:4(6E,8Z,11Z,13E)-2OH(5S,15S)/i-22:0); PA(20:4(6E,8Z,11Z,13E)-2OH(5S,15S)/i-24:0); PA(20:4(6E,8Z,11Z,13E)-2OH(5S,15S)/P-16:0); PA(20:4(6E,8Z,11Z,14Z)+=O(5)/10:0); PA(20:4(6E,8Z,11Z,14Z)+=O(5)/12:0); PA(20:4(6E,8Z,11Z,14Z)+=O(5)/13:0); PA(20:4(6E,8Z,11Z,14Z)+=O(5)/14:0); PA(20:4(6E,8Z,11Z,14Z)+=O(5)/14:1(9Z)); PA(20:4(6E,8Z,11Z,14Z)+=O(5)/15:0); PA(20:4(6E,8Z,11Z,14Z)+=O(5)/16:0); PA(20:4(6E,8Z,11Z,14Z)+=O(5)/16:1(9Z)); PA(20:4(6E,8Z,11Z,14Z)+=O(5)/17:0); PA(20:4(6E,8Z,11Z,14Z)+=O(5)/18:0); PA(20:4(6E,8Z,11Z,14Z)+=O(5)/18:1(11Z)); PA(20:4(6E,8Z,11Z,14Z)+=O(5)/18:1(9Z)); PA(20:4(6E,8Z,11Z,14Z)+=O(5)/18:2(9Z,11Z)); PA(20:4(6E,8Z,11Z,14Z)+=O(5)/18:2(9Z,12Z)); PA(20:4(6E,8Z,11Z,14Z)+=O(5)/18:3(6Z,9Z,12Z)); PA(20:4(6E,8Z,11Z,14Z)+=O(5)/18:3(9Z,12Z,15Z)); PA(20:4(6E,8Z,11Z,14Z)+=O(5)/18:4(6Z,9Z,12Z,15Z)); PA(20:4(6E,8Z,11Z,14Z)+=O(5)/19:0); PA(20:4(6E,8Z,11Z,14Z)+=O(5)/19:2(10Z,13Z)); PA(20:4(6E,8Z,11Z,14Z)+=O(5)/20:0); PA(20:4(6E,8Z,11Z,14Z)+=O(5)/20:1(11Z)); PA(20:4(6E,8Z,11Z,14Z)+=O(5)/20:2(11Z,14Z)); PA(20:4(6E,8Z,11Z,14Z)+=O(5)/20:3(5Z,8Z,11Z)); PA(20:4(6E,8Z,11Z,14Z)+=O(5)/20:3(8Z,11Z,14Z)); PA(20:4(6E,8Z,11Z,14Z)+=O(5)/20:4(5Z,8Z,11Z,14Z)); PA(20:4(6E,8Z,11Z,14Z)+=O(5)/20:4(8Z,11Z,14Z,17Z)); PA(20:4(6E,8Z,11Z,14Z)+=O(5)/20:5(5Z,8Z,11Z,14Z,17Z)); PA(20:4(6E,8Z,11Z,14Z)+=O(5)/21:0); PA(20:4(6E,8Z,11Z,14Z)+=O(5)/22:0); PA(20:4(6E,8Z,11Z,14Z)+=O(5)/22:1(13Z)); PA(20:4(6E,8Z,11Z,14Z)+=O(5)/22:2(13Z,16Z)); PA(20:4(6E,8Z,11Z,14Z)+=O(5)/22:4(7Z,10Z,13Z,16Z)); PA(20:4(6E,8Z,11Z,14Z)+=O(5)/22:5(4Z,7Z,10Z,13Z,16Z)); PA(20:4(6E,8Z,11Z,14Z)+=O(5)/22:5(7Z,10Z,13Z,16Z,19Z)); PA(20:4(6E,8Z,11Z,14Z)+=O(5)/22:6(4Z,7Z,10Z,13Z,16Z,19Z)); PA(20:4(6E,8Z,11Z,14Z)+=O(5)/24:0); PA(20:4(6E,8Z,11Z,14Z)+=O(5)/24:1(15Z)); PA(20:4(6E,8Z,11Z,14Z)+=O(5)/2:0); PA(20:4(6E,8Z,11Z,14Z)+=O(5)/8:0); PA(20:4(6E,8Z,11Z,14Z)+=O(5)/a-13:0); PA(20:4(6E,8Z,11Z,14Z)+=O(5)/a-15:0); PA(20:4(6E,8Z,11Z,14Z)+=O(5)/a-17:0); PA(20:4(6E,8Z,11Z,14Z)+=O(5)/a-21:0); PA(20:4(6E,8Z,11Z,14Z)+=O(5)/a-25:0); PA(20:4(6E,8Z,11Z,14Z)+=O(5)/i-12:0); PA(20:4(6E,8Z,11Z,14Z)+=O(5)/i-13:0); PA(20:4(6E,8Z,11Z,14Z)+=O(5)/i-14:0); PA(20:4(6E,8Z,11Z,14Z)+=O(5)/i-15:0); PA(20:4(6E,8Z,11Z,14Z)+=O(5)/i-16:0); PA(20:4(6E,8Z,11Z,14Z)+=O(5)/i-17:0); PA(20:4(6E,8Z,11Z,14Z)+=O(5)/i-18:0); PA(20:4(6E,8Z,11Z,14Z)+=O(5)/i-19:0); PA(20:4(6E,8Z,11Z,14Z)+=O(5)/i-20:0); PA(20:4(6E,8Z,11Z,14Z)+=O(5)/i-21:0); PA(20:4(6E,8Z,11Z,14Z)+=O(5)/i-22:0); PA(20:4(6E,8Z,11Z,14Z)+=O(5)/i-24:0); PA(20:4(6E,8Z,11Z,14Z)+=O(5)/P-16:0); PA(20:4(6E,8Z,11Z,14Z)-OH(5S)/10:0); PA(20:4(6E,8Z,11Z,14Z)-OH(5S)/12:0); PA(20:4(6E,8Z,11Z,14Z)-OH(5S)/13:0); PA(20:4(6E,8Z,11Z,14Z)-OH(5S)/14:0); PA(20:4(6E,8Z,11Z,14Z)-OH(5S)/14:1(9Z)); PA(20:4(6E,8Z,11Z,14Z)-OH(5S)/15:0); PA(20:4(6E,8Z,11Z,14Z)-OH(5S)/16:0); PA(20:4(6E,8Z,11Z,14Z)-OH(5S)/16:1(9Z)); PA(20:4(6E,8Z,11Z,14Z)-OH(5S)/17:0); PA(20:4(6E,8Z,11Z,14Z)-OH(5S)/18:0); PA(20:4(6E,8Z,11Z,14Z)-OH(5S)/18:1(11Z)); PA(20:4(6E,8Z,11Z,14Z)-OH(5S)/18:1(9Z)); PA(20:4(6E,8Z,11Z,14Z)-OH(5S)/18:2(9Z,11Z)); PA(20:4(6E,8Z,11Z,14Z)-OH(5S)/18:2(9Z,12Z)); PA(20:4(6E,8Z,11Z,14Z)-OH(5S)/18:3(6Z,9Z,12Z)); PA(20:4(6E,8Z,11Z,14Z)-OH(5S)/18:3(9Z,12Z,15Z)); PA(20:4(6E,8Z,11Z,14Z)-OH(5S)/18:4(6Z,9Z,12Z,15Z)); PA(20:4(6E,8Z,11Z,14Z)-OH(5S)/19:0); PA(20:4(6E,8Z,11Z,14Z)-OH(5S)/19:2(10Z,13Z)); PA(20:4(6E,8Z,11Z,14Z)-OH(5S)/20:0); PA(20:4(6E,8Z,11Z,14Z)-OH(5S)/20:1(11Z)); PA(20:4(6E,8Z,11Z,14Z)-OH(5S)/20:2(11Z,14Z)); PA(20:4(6E,8Z,11Z,14Z)-OH(5S)/20:3(5Z,8Z,11Z)); PA(20:4(6E,8Z,11Z,14Z)-OH(5S)/20:3(8Z,11Z,14Z)); PA(20:4(6E,8Z,11Z,14Z)-OH(5S)/20:4(5Z,8Z,11Z,14Z)); PA(20:4(6E,8Z,11Z,14Z)-OH(5S)/20:4(8Z,11Z,14Z,17Z)); PA(20:4(6E,8Z,11Z,14Z)-OH(5S)/20:5(5Z,8Z,11Z,14Z,17Z)); PA(20:4(6E,8Z,11Z,14Z)-OH(5S)/21:0); PA(20:4(6E,8Z,11Z,14Z)-OH(5S)/22:0); PA(20:4(6E,8Z,11Z,14Z)-OH(5S)/22:1(13Z)); PA(20:4(6E,8Z,11Z,14Z)-OH(5S)/22:2(13Z,16Z)); PA(20:4(6E,8Z,11Z,14Z)-OH(5S)/22:4(7Z,10Z,13Z,16Z)); PA(20:4(6E,8Z,11Z,14Z)-OH(5S)/22:5(4Z,7Z,10Z,13Z,16Z)); PA(20:4(6E,8Z,11Z,14Z)-OH(5S)/22:5(7Z,10Z,13Z,16Z,19Z)); PA(20:4(6E,8Z,11Z,14Z)-OH(5S)/22:6(4Z,7Z,10Z,13Z,16Z,19Z)); PA(20:4(6E,8Z,11Z,14Z)-OH(5S)/24:0); PA(20:4(6E,8Z,11Z,14Z)-OH(5S)/24:1(15Z)); PA(20:4(6E,8Z,11Z,14Z)-OH(5S)/2:0); PA(20:4(6E,8Z,11Z,14Z)-OH(5S)/8:0); PA(20:4(6E,8Z,11Z,14Z)-OH(5S)/a-13:0); PA(20:4(6E,8Z,11Z,14Z)-OH(5S)/a-15:0); PA(20:4(6E,8Z,11Z,14Z)-OH(5S)/a-17:0); PA(20:4(6E,8Z,11Z,14Z)-OH(5S)/a-21:0); PA(20:4(6E,8Z,11Z,14Z)-OH(5S)/a-25:0); PA(20:4(6E,8Z,11Z,14Z)-OH(5S)/i-12:0); PA(20:4(6E,8Z,11Z,14Z)-OH(5S)/i-13:0); PA(20:4(6E,8Z,11Z,14Z)-OH(5S)/i-14:0); PA(20:4(6E,8Z,11Z,14Z)-OH(5S)/i-15:0); PA(20:4(6E,8Z,11Z,14Z)-OH(5S)/i-16:0); PA(20:4(6E,8Z,11Z,14Z)-OH(5S)/i-17:0); PA(20:4(6E,8Z,11Z,14Z)-OH(5S)/i-18:0); PA(20:4(6E,8Z,11Z,14Z)-OH(5S)/i-19:0); PA(20:4(6E,8Z,11Z,14Z)-OH(5S)/i-20:0); PA(20:4(6E,8Z,11Z,14Z)-OH(5S)/i-21:0); PA(20:4(6E,8Z,11Z,14Z)-OH(5S)/i-22:0); PA(20:4(6E,8Z,11Z,14Z)-OH(5S)/i-24:0); PA(20:4(6E,8Z,11Z,14Z)-OH(5S)/P-16:0); PA(20:4(6Z,8E,10E,14Z)-2OH(5S,12R)/10:0); PA(20:4(6Z,8E,10E,14Z)-2OH(5S,12R)/12:0); PA(20:4(6Z,8E,10E,14Z)-2OH(5S,12R)/13:0); PA(20:4(6Z,8E,10E,14Z)-2OH(5S,12R)/14:0); PA(20:4(6Z,8E,10E,14Z)-2OH(5S,12R)/14:1(9Z)); PA(20:4(6Z,8E,10E,14Z)-2OH(5S,12R)/15:0); PA(20:4(6Z,8E,10E,14Z)-2OH(5S,12R)/16:0); PA(20:4(6Z,8E,10E,14Z)-2OH(5S,12R)/16:1(9Z)); PA(20:4(6Z,8E,10E,14Z)-2OH(5S,12R)/17:0); PA(20:4(6Z,8E,10E,14Z)-2OH(5S,12R)/18:0); PA(20:4(6Z,8E,10E,14Z)-2OH(5S,12R)/18:1(11Z)); PA(20:4(6Z,8E,10E,14Z)-2OH(5S,12R)/18:1(9Z)); PA(20:4(6Z,8E,10E,14Z)-2OH(5S,12R)/18:2(9Z,11Z)); PA(20:4(6Z,8E,10E,14Z)-2OH(5S,12R)/18:2(9Z,12Z)); PA(20:4(6Z,8E,10E,14Z)-2OH(5S,12R)/18:3(6Z,9Z,12Z)); PA(20:4(6Z,8E,10E,14Z)-2OH(5S,12R)/18:3(9Z,12Z,15Z)); PA(20:4(6Z,8E,10E,14Z)-2OH(5S,12R)/18:4(6Z,9Z,12Z,15Z)); PA(20:4(6Z,8E,10E,14Z)-2OH(5S,12R)/19:0); PA(20:4(6Z,8E,10E,14Z)-2OH(5S,12R)/19:2(10Z,13Z)); PA(20:4(6Z,8E,10E,14Z)-2OH(5S,12R)/20:0); PA(20:4(6Z,8E,10E,14Z)-2OH(5S,12R)/20:1(11Z)); PA(20:4(6Z,8E,10E,14Z)-2OH(5S,12R)/20:2(11Z,14Z)); PA(20:4(6Z,8E,10E,14Z)-2OH(5S,12R)/20:3(5Z,8Z,11Z)); PA(20:4(6Z,8E,10E,14Z)-2OH(5S,12R)/20:3(8Z,11Z,14Z)); PA(20:4(6Z,8E,10E,14Z)-2OH(5S,12R)/20:4(5Z,8Z,11Z,14Z)); PA(20:4(6Z,8E,10E,14Z)-2OH(5S,12R)/20:4(8Z,11Z,14Z,17Z)); PA(20:4(6Z,8E,10E,14Z)-2OH(5S,12R)/20:5(5Z,8Z,11Z,14Z,17Z)); PA(20:4(6Z,8E,10E,14Z)-2OH(5S,12R)/21:0); PA(20:4(6Z,8E,10E,14Z)-2OH(5S,12R)/22:0); PA(20:4(6Z,8E,10E,14Z)-2OH(5S,12R)/22:1(13Z)); PA(20:4(6Z,8E,10E,14Z)-2OH(5S,12R)/22:2(13Z,16Z)); PA(20:4(6Z,8E,10E,14Z)-2OH(5S,12R)/22:4(7Z,10Z,13Z,16Z)); PA(20:4(6Z,8E,10E,14Z)-2OH(5S,12R)/22:5(4Z,7Z,10Z,13Z,16Z)); PA(20:4(6Z,8E,10E,14Z)-2OH(5S,12R)/22:5(7Z,10Z,13Z,16Z,19Z)); PA(20:4(6Z,8E,10E,14Z)-2OH(5S,12R)/22:6(4Z,7Z,10Z,13Z,16Z,19Z)); PA(20:4(6Z,8E,10E,14Z)-2OH(5S,12R)/24:0); PA(20:4(6Z,8E,10E,14Z)-2OH(5S,12R)/24:1(15Z)); PA(20:4(6Z,8E,10E,14Z)-2OH(5S,12R)/2:0); PA(20:4(6Z,8E,10E,14Z)-2OH(5S,12R)/8:0); PA(20:4(6Z,8E,10E,14Z)-2OH(5S,12R)/a-13:0); PA(20:4(6Z,8E,10E,14Z)-2OH(5S,12R)/a-15:0); PA(20:4(6Z,8E,10E,14Z)-2OH(5S,12R)/a-17:0); PA(20:4(6Z,8E,10E,14Z)-2OH(5S,12R)/a-21:0); PA(20:4(6Z,8E,10E,14Z)-2OH(5S,12R)/a-25:0); PA(20:4(6Z,8E,10E,14Z)-2OH(5S,12R)/i-12:0); PA(20:4(6Z,8E,10E,14Z)-2OH(5S,12R)/i-13:0); PA(20:4(6Z,8E,10E,14Z)-2OH(5S,12R)/i-14:0); PA(20:4(6Z,8E,10E,14Z)-2OH(5S,12R)/i-15:0); PA(20:4(6Z,8E,10E,14Z)-2OH(5S,12R)/i-16:0); PA(20:4(6Z,8E,10E,14Z)-2OH(5S,12R)/i-17:0); PA(20:4(6Z,8E,10E,14Z)-2OH(5S,12R)/i-18:0); PA(20:4(6Z,8E,10E,14Z)-2OH(5S,12R)/i-19:0); PA(20:4(6Z,8E,10E,14Z)-2OH(5S,12R)/i-20:0); PA(20:4(6Z,8E,10E,14Z)-2OH(5S,12R)/i-21:0); PA(20:4(6Z,8E,10E,14Z)-2OH(5S,12R)/i-22:0); PA(20:4(6Z,8E,10E,14Z)-2OH(5S,12R)/i-24:0); PA(20:4(6Z,8E,10E,14Z)-2OH(5S,12R)/P-16:0); PA(20:4(7E,9E,11Z,13E)-3OH(5S,6R,15S)/10:0); PA(20:4(7E,9E,11Z,13E)-3OH(5S,6R,15S)/12:0); PA(20:4(7E,9E,11Z,13E)-3OH(5S,6R,15S)/13:0); PA(20:4(7E,9E,11Z,13E)-3OH(5S,6R,15S)/14:0); PA(20:4(7E,9E,11Z,13E)-3OH(5S,6R,15S)/14:1(9Z)); PA(20:4(7E,9E,11Z,13E)-3OH(5S,6R,15S)/15:0); PA(20:4(7E,9E,11Z,13E)-3OH(5S,6R,15S)/16:0); PA(20:4(7E,9E,11Z,13E)-3OH(5S,6R,15S)/16:1(9Z)); PA(20:4(7E,9E,11Z,13E)-3OH(5S,6R,15S)/17:0); PA(20:4(7E,9E,11Z,13E)-3OH(5S,6R,15S)/18:0); PA(20:4(7E,9E,11Z,13E)-3OH(5S,6R,15S)/18:1(11Z)); PA(20:4(7E,9E,11Z,13E)-3OH(5S,6R,15S)/18:1(9Z)); PA(20:4(7E,9E,11Z,13E)-3OH(5S,6R,15S)/18:2(9Z,11Z)); PA(20:4(7E,9E,11Z,13E)-3OH(5S,6R,15S)/18:2(9Z,12Z)); PA(20:4(7E,9E,11Z,13E)-3OH(5S,6R,15S)/18:3(6Z,9Z,12Z)); PA(20:4(7E,9E,11Z,13E)-3OH(5S,6R,15S)/18:3(9Z,12Z,15Z)); PA(20:4(7E,9E,11Z,13E)-3OH(5S,6R,15S)/18:4(6Z,9Z,12Z,15Z)); PA(20:4(7E,9E,11Z,13E)-3OH(5S,6R,15S)/19:0); PA(20:4(7E,9E,11Z,13E)-3OH(5S,6R,15S)/19:2(10Z,13Z)); PA(20:4(7E,9E,11Z,13E)-3OH(5S,6R,15S)/20:0); PA(20:4(7E,9E,11Z,13E)-3OH(5S,6R,15S)/20:1(11Z)); PA(20:4(7E,9E,11Z,13E)-3OH(5S,6R,15S)/20:2(11Z,14Z)); PA(20:4(7E,9E,11Z,13E)-3OH(5S,6R,15S)/20:3(5Z,8Z,11Z)); PA(20:4(7E,9E,11Z,13E)-3OH(5S,6R,15S)/20:3(8Z,11Z,14Z)); PA(20:4(7E,9E,11Z,13E)-3OH(5S,6R,15S)/20:4(5Z,8Z,11Z,14Z)); PA(20:4(7E,9E,11Z,13E)-3OH(5S,6R,15S)/20:4(8Z,11Z,14Z,17Z)); PA(20:4(7E,9E,11Z,13E)-3OH(5S,6R,15S)/20:5(5Z,8Z,11Z,14Z,17Z)); PA(20:4(7E,9E,11Z,13E)-3OH(5S,6R,15S)/21:0); PA(20:4(7E,9E,11Z,13E)-3OH(5S,6R,15S)/22:0); PA(20:4(7E,9E,11Z,13E)-3OH(5S,6R,15S)/22:1(13Z)); PA(20:4(7E,9E,11Z,13E)-3OH(5S,6R,15S)/22:2(13Z,16Z)); PA(20:4(7E,9E,11Z,13E)-3OH(5S,6R,15S)/22:4(7Z,10Z,13Z,16Z)); PA(20:4(7E,9E,11Z,13E)-3OH(5S,6R,15S)/22:5(4Z,7Z,10Z,13Z,16Z)); PA(20:4(7E,9E,11Z,13E)-3OH(5S,6R,15S)/22:5(7Z,10Z,13Z,16Z,19Z)); PA(20:4(7E,9E,11Z,13E)-3OH(5S,6R,15S)/22:6(4Z,7Z,10Z,13Z,16Z,19Z)); PA(20:4(7E,9E,11Z,13E)-3OH(5S,6R,15S)/24:0); PA(20:4(7E,9E,11Z,13E)-3OH(5S,6R,15S)/24:1(15Z)); PA(20:4(7E,9E,11Z,13E)-3OH(5S,6R,15S)/2:0); PA(20:4(7E,9E,11Z,13E)-3OH(5S,6R,15S)/8:0); PA(20:4(7E,9E,11Z,13E)-3OH(5S,6R,15S)/a-13:0); PA(20:4(7E,9E,11Z,13E)-3OH(5S,6R,15S)/a-15:0); PA(20:4(7E,9E,11Z,13E)-3OH(5S,6R,15S)/a-17:0); PA(20:4(7E,9E,11Z,13E)-3OH(5S,6R,15S)/a-21:0); PA(20:4(7E,9E,11Z,13E)-3OH(5S,6R,15S)/a-25:0); PA(20:4(7E,9E,11Z,13E)-3OH(5S,6R,15S)/i-12:0); PA(20:4(7E,9E,11Z,13E)-3OH(5S,6R,15S)/i-13:0); PA(20:4(7E,9E,11Z,13E)-3OH(5S,6R,15S)/i-14:0); PA(20:4(7E,9E,11Z,13E)-3OH(5S,6R,15S)/i-15:0); PA(20:4(7E,9E,11Z,13E)-3OH(5S,6R,15S)/i-16:0); PA(20:4(7E,9E,11Z,13E)-3OH(5S,6R,15S)/i-17:0); PA(20:4(7E,9E,11Z,13E)-3OH(5S,6R,15S)/i-18:0); PA(20:4(7E,9E,11Z,13E)-3OH(5S,6R,15S)/i-19:0); PA(20:4(7E,9E,11Z,13E)-3OH(5S,6R,15S)/i-20:0); PA(20:4(7E,9E,11Z,13E)-3OH(5S,6R,15S)/i-21:0); PA(20:4(7E,9E,11Z,13E)-3OH(5S,6R,15S)/i-22:0); PA(20:4(7E,9E,11Z,13E)-3OH(5S,6R,15S)/i-24:0); PA(20:4(7E,9E,11Z,13E)-3OH(5S,6R,15S)/P-16:0); PA(20:4(8Z,11Z,14Z,17Z)-2OH(5S,6R)/10:0); PA(20:4(8Z,11Z,14Z,17Z)-2OH(5S,6R)/12:0); PA(20:4(8Z,11Z,14Z,17Z)-2OH(5S,6R)/13:0); PA(20:4(8Z,11Z,14Z,17Z)-2OH(5S,6R)/14:0); PA(20:4(8Z,11Z,14Z,17Z)-2OH(5S,6R)/14:1(9Z)); PA(20:4(8Z,11Z,14Z,17Z)-2OH(5S,6R)/15:0); PA(20:4(8Z,11Z,14Z,17Z)-2OH(5S,6R)/16:0); PA(20:4(8Z,11Z,14Z,17Z)-2OH(5S,6R)/16:1(9Z)); PA(20:4(8Z,11Z,14Z,17Z)-2OH(5S,6R)/17:0); PA(20:4(8Z,11Z,14Z,17Z)-2OH(5S,6R)/18:0); PA(20:4(8Z,11Z,14Z,17Z)-2OH(5S,6R)/18:1(11Z)); PA(20:4(8Z,11Z,14Z,17Z)-2OH(5S,6R)/18:1(9Z)); PA(20:4(8Z,11Z,14Z,17Z)-2OH(5S,6R)/18:2(9Z,11Z)); PA(20:4(8Z,11Z,14Z,17Z)-2OH(5S,6R)/18:2(9Z,12Z)); PA(20:4(8Z,11Z,14Z,17Z)-2OH(5S,6R)/18:3(6Z,9Z,12Z)); PA(20:4(8Z,11Z,14Z,17Z)-2OH(5S,6R)/18:3(9Z,12Z,15Z)); PA(20:4(8Z,11Z,14Z,17Z)-2OH(5S,6R)/18:4(6Z,9Z,12Z,15Z)); PA(20:4(8Z,11Z,14Z,17Z)-2OH(5S,6R)/19:0); PA(20:4(8Z,11Z,14Z,17Z)-2OH(5S,6R)/19:2(10Z,13Z)); PA(20:4(8Z,11Z,14Z,17Z)-2OH(5S,6R)/20:0); PA(20:4(8Z,11Z,14Z,17Z)-2OH(5S,6R)/20:1(11Z)); PA(20:4(8Z,11Z,14Z,17Z)-2OH(5S,6R)/20:2(11Z,14Z)); PA(20:4(8Z,11Z,14Z,17Z)-2OH(5S,6R)/20:3(5Z,8Z,11Z)); PA(20:4(8Z,11Z,14Z,17Z)-2OH(5S,6R)/20:3(8Z,11Z,14Z)); PA(20:4(8Z,11Z,14Z,17Z)-2OH(5S,6R)/20:4(5Z,8Z,11Z,14Z)); PA(20:4(8Z,11Z,14Z,17Z)-2OH(5S,6R)/20:4(8Z,11Z,14Z,17Z)); PA(20:4(8Z,11Z,14Z,17Z)-2OH(5S,6R)/20:5(5Z,8Z,11Z,14Z,17Z)); PA(20:4(8Z,11Z,14Z,17Z)-2OH(5S,6R)/21:0); PA(20:4(8Z,11Z,14Z,17Z)-2OH(5S,6R)/22:0); PA(20:4(8Z,11Z,14Z,17Z)-2OH(5S,6R)/22:1(13Z)); PA(20:4(8Z,11Z,14Z,17Z)-2OH(5S,6R)/22:2(13Z,16Z)); PA(20:4(8Z,11Z,14Z,17Z)-2OH(5S,6R)/22:4(7Z,10Z,13Z,16Z)); PA(20:4(8Z,11Z,14Z,17Z)-2OH(5S,6R)/22:5(4Z,7Z,10Z,13Z,16Z)); PA(20:4(8Z,11Z,14Z,17Z)-2OH(5S,6R)/22:5(7Z,10Z,13Z,16Z,19Z)); PA(20:4(8Z,11Z,14Z,17Z)-2OH(5S,6R)/22:6(4Z,7Z,10Z,13Z,16Z,19Z)); PA(20:4(8Z,11Z,14Z,17Z)-2OH(5S,6R)/24:0); PA(20:4(8Z,11Z,14Z,17Z)-2OH(5S,6R)/24:1(15Z)); PA(20:4(8Z,11Z,14Z,17Z)-2OH(5S,6R)/2:0); PA(20:4(8Z,11Z,14Z,17Z)-2OH(5S,6R)/8:0); PA(20:4(8Z,11Z,14Z,17Z)-2OH(5S,6R)/a-13:0); PA(20:4(8Z,11Z,14Z,17Z)-2OH(5S,6R)/a-15:0); PA(20:4(8Z,11Z,14Z,17Z)-2OH(5S,6R)/a-17:0); PA(20:4(8Z,11Z,14Z,17Z)-2OH(5S,6R)/a-21:0); PA(20:4(8Z,11Z,14Z,17Z)-2OH(5S,6R)/a-25:0); PA(20:4(8Z,11Z,14Z,17Z)-2OH(5S,6R)/i-12:0); PA(20:4(8Z,11Z,14Z,17Z)-2OH(5S,6R)/i-13:0); PA(20:4(8Z,11Z,14Z,17Z)-2OH(5S,6R)/i-14:0); PA(20:4(8Z,11Z,14Z,17Z)-2OH(5S,6R)/i-15:0); PA(20:4(8Z,11Z,14Z,17Z)-2OH(5S,6R)/i-16:0); PA(20:4(8Z,11Z,14Z,17Z)-2OH(5S,6R)/i-17:0); PA(20:4(8Z,11Z,14Z,17Z)-2OH(5S,6R)/i-18:0); PA(20:4(8Z,11Z,14Z,17Z)-2OH(5S,6R)/i-19:0); PA(20:4(8Z,11Z,14Z,17Z)-2OH(5S,6R)/i-20:0); PA(20:4(8Z,11Z,14Z,17Z)-2OH(5S,6R)/i-21:0); PA(20:4(8Z,11Z,14Z,17Z)-2OH(5S,6R)/i-22:0); PA(20:4(8Z,11Z,14Z,17Z)-2OH(5S,6R)/i-24:0); PA(20:4(8Z,11Z,14Z,17Z)-2OH(5S,6R)/P-16:0); PA(20:4(8Z,11Z,14Z,17Z)/14:0); PA(20:4(8Z,11Z,14Z,17Z)/14:1(9Z)); PA(20:4(8Z,11Z,14Z,17Z)/15:0); PA(20:4(8Z,11Z,14Z,17Z)/16:0); PA(20:4(8Z,11Z,14Z,17Z)/16:1(9Z)); PA(20:4(8Z,11Z,14Z,17Z)/18:0); PA(20:4(8Z,11Z,14Z,17Z)/18:1(11Z)); PA(20:4(8Z,11Z,14Z,17Z)/18:1(12Z)-2OH(9,10)); PA(20:4(8Z,11Z,14Z,17Z)/18:1(12Z)-O(9S,10R)); PA(20:4(8Z,11Z,14Z,17Z)/18:1(9Z)); PA(20:4(8Z,11Z,14Z,17Z)/18:1(9Z)-O(12,13)); PA(20:4(8Z,11Z,14Z,17Z)/18:2(10E,12Z)+=O(9)); PA(20:4(8Z,11Z,14Z,17Z)/18:2(9Z,11E)+=O(13)); PA(20:4(8Z,11Z,14Z,17Z)/18:2(9Z,12Z)); PA(20:4(8Z,11Z,14Z,17Z)/18:3(10,12,15)-OH(9)); PA(20:4(8Z,11Z,14Z,17Z)/18:3(6Z,9Z,12Z)); PA(20:4(8Z,11Z,14Z,17Z)/18:3(9,11,15)-OH(13)); PA(20:4(8Z,11Z,14Z,17Z)/18:3(9Z,12Z,15Z)); PA(20:4(8Z,11Z,14Z,17Z)/18:4(6Z,9Z,12Z,15Z)); PA(20:4(8Z,11Z,14Z,17Z)/20:0); PA(20:4(8Z,11Z,14Z,17Z)/20:1(11Z)); PA(20:4(8Z,11Z,14Z,17Z)/20:2(11Z,14Z)); PA(20:4(8Z,11Z,14Z,17Z)/20:3(5Z,11Z,14Z)-O(8,9)); PA(20:4(8Z,11Z,14Z,17Z)/20:3(5Z,8Z,11Z)); PA(20:4(8Z,11Z,14Z,17Z)/20:3(5Z,8Z,11Z)-O(14R,15S)); PA(20:4(8Z,11Z,14Z,17Z)/20:3(5Z,8Z,14Z)-O(11S,12R)); PA(20:4(8Z,11Z,14Z,17Z)/20:3(6,8,11)-OH(5)); PA(20:4(8Z,11Z,14Z,17Z)/20:3(8Z,11Z,14Z)); PA(20:4(8Z,11Z,14Z,17Z)/20:3(8Z,11Z,14Z)-2OH(5,6)); PA(20:4(8Z,11Z,14Z,17Z)/20:3(8Z,11Z,14Z)-O(5,6)); PA(20:4(8Z,11Z,14Z,17Z)/20:4(5E,8Z,12Z,14Z)-OH(11R)); PA(20:4(8Z,11Z,14Z,17Z)/20:4(5Z,7E,11Z,14Z)-OH(9)); PA(20:4(8Z,11Z,14Z,17Z)/20:4(5Z,8Z,10E,14Z)-OH(12S)); PA(20:4(8Z,11Z,14Z,17Z)/20:4(5Z,8Z,11Z,13E)+=O(15)); PA(20:4(8Z,11Z,14Z,17Z)/20:4(5Z,8Z,11Z,13E)-OH(15S)); PA(20:4(8Z,11Z,14Z,17Z)/20:4(5Z,8Z,11Z,14Z)); PA(20:4(8Z,11Z,14Z,17Z)/20:4(5Z,8Z,11Z,14Z)-OH(16R)); PA(20:4(8Z,11Z,14Z,17Z)/20:4(5Z,8Z,11Z,14Z)-OH(17)); PA(20:4(8Z,11Z,14Z,17Z)/20:4(5Z,8Z,11Z,14Z)-OH(18R)); PA(20:4(8Z,11Z,14Z,17Z)/20:4(5Z,8Z,11Z,14Z)-OH(19S)); PA(20:4(8Z,11Z,14Z,17Z)/20:4(5Z,8Z,11Z,14Z)-OH(20)); PA(20:4(8Z,11Z,14Z,17Z)/20:4(6E,8Z,11Z,13E)-2OH(5S,15S)); PA(20:4(8Z,11Z,14Z,17Z)/20:4(6E,8Z,11Z,14Z)+=O(5)); PA(20:4(8Z,11Z,14Z,17Z)/20:4(6E,8Z,11Z,14Z)-OH(5S)); PA(20:4(8Z,11Z,14Z,17Z)/20:4(6Z,8E,10E,14Z)-2OH(5S,12R)); PA(20:4(8Z,11Z,14Z,17Z)/20:4(7E,9E,11Z,13E)-3OH(5S,6R,15S)); PA(20:4(8Z,11Z,14Z,17Z)/20:4(8Z,11Z,14Z,17Z)); PA(20:4(8Z,11Z,14Z,17Z)/20:4(8Z,11Z,14Z,17Z)-2OH(5S,6R)); PA(20:4(8Z,11Z,14Z,17Z)/20:5(5Z,8Z,10E,14Z,17Z)-OH(12)); PA(20:4(8Z,11Z,14Z,17Z)/20:5(5Z,8Z,11Z,14Z,16E)-OH(18)); PA(20:4(8Z,11Z,14Z,17Z)/20:5(5Z,8Z,11Z,14Z,16E)-OH(18R)); PA(20:4(8Z,11Z,14Z,17Z)/20:5(5Z,8Z,11Z,14Z,17Z)); PA(20:4(8Z,11Z,14Z,17Z)/20:5(6E,8Z,11Z,14Z,17Z)-OH(5)); PA(20:4(8Z,11Z,14Z,17Z)/20:5(7Z,9Z,11E,13E,17Z)-3OH(5,6,15)); PA(20:4(8Z,11Z,14Z,17Z)/22:0); PA(20:4(8Z,11Z,14Z,17Z)/22:1(13Z)); PA(20:4(8Z,11Z,14Z,17Z)/22:2(13Z,16Z)); PA(20:4(8Z,11Z,14Z,17Z)/22:4(7Z,10Z,13Z,16Z)); PA(20:4(8Z,11Z,14Z,17Z)/22:5(4Z,7Z,10Z,13Z,16Z))